One subsystem of LPlantarum (Anna-cell/mimeco), a genome-scale metabolic model of an organism or community that the file does not name: 21 reactions and 3 genes.

reaction | equation | compartment | EC | gene rule | PMID
ATP:2'-deoxy-5-hydroxymethylcytidine-5'-diphosphate phosphotransferase | ATP + 2'-Deoxy-5-hydroxymethylcytidine-5'-diphosphate <-> ADP + 2'-Deoxy-5-hydroxymethylcytidine-5'-triphosphate | cytosol | 2.7.4.6 | - | -
ATP:UDP phosphotransferase | ATP + UDP <-> ADP + UTP | cytosol | 2.7.4.6 | - | -
Anaerobic Uridine desoxribonucleotide-triphosphate reductase | H+ + UTP + Formate -> H2O + CO2 + dUTP | cytosol | 1.1.98.6 | WP_003644788.1 | -
ATP:dUDP phosphotransferase | ATP + dUDP <-> ADP + dUTP | cytosol | 2.7.4.6 | - | -
ATP:GDP phosphotransferase | ATP + GDP <-> ADP + GTP | cytosol | 2.7.4.6 | - | -
ATP:nucleoside-diphosphate phosphotransferase | ATP + NDP <-> ADP + NTP | cytosol | 2.7.4.6 | - | -
ATP:CDP phosphotransferase | ATP + CDP <-> ADP + CTP | cytosol | 2.7.4.6 | - | -
Anaerobic Cytosine desoxribonucleotide-triphosphate reductase | H+ + Formate + CTP -> H2O + CO2 + dCTP | cytosol | 1.1.98.6 | WP_003644788.1 | -
ATP:dCDP phosphotransferase | ATP + dCDP <-> ADP + dCTP | cytosol | 2.7.4.6 | - | -
ATP:IDP phosphotransferase | ATP + IDP <-> ADP + ITP | cytosol | 2.7.4.6 | - | -
ATP:dTDP phosphotransferase | ATP + dTDP <-> ADP + TTP | cytosol | 2.7.4.6 | - | -
ATP:dIDP phosphotransferase | ATP + dIDP <-> ADP + dITP | cytosol | 2.7.4.6 | - | -
Anaerobic Adenosine desoxribonucleotide-triphosphate reductase | H+ + ATP + Formate -> H2O + CO2 + dATP | cytosol | 1.1.98.6 | WP_003644788.1 | -
ATP:dADP phosphotransferase | ATP + dADP <-> ADP + dATP | cytosol | 2.7.4.6 | - | -
Anaerobic Guanine desoxribonucleotide-triphosphate reductase | H+ + Formate + GTP -> H2O + CO2 + dGTP | cytosol | 1.1.98.6 | WP_003644788.1 | -
ATP:dGDP phosphotransferase | ATP + dGDP <-> ADP + dGTP | cytosol | 2.7.4.6 | - | -
2'-Deoxyadenosine 5'-diphosphate:oxidized-thioredoxin 2'-oxidoreductase | ADP + trdrd -> H2O + dADP + trdox | cytosol | 1.17.4.1 | WP_003640950.1 and WP_013355235.1 | -
2'-Deoxyribonucleoside diphosphate:oxidized-thioredoxin 2'-oxidoreductase | H2O + trdox + 2'-Deoxyribonucleoside diphosphate <-> trdrd + Ribonucleoside diphosphate | cytosol | 1.17.4.1 | WP_003640950.1 and WP_013355235.1 | -
2'-Deoxyguanosine 5'-diphosphate:oxidized-thioredoxin 2'-oxidoreductase | GDP + trdrd -> H2O + dGDP + trdox | cytosol | 1.17.4.1 | WP_003640950.1 and WP_013355235.1 | -
2'-Deoxyuridine 5'-diphosphate:oxidized-thioredoxin 2'-oxidoreductase | UDP + trdrd -> H2O + dUDP + trdox | cytosol | 1.17.4.1 | WP_003640950.1 and WP_013355235.1 | -
2'-Deoxycytidine diphosphate:oxidized-thioredoxin 2'-oxidoreductase | CDP + trdrd -> H2O + dCDP + trdox | cytosol | 1.17.4.1 | WP_003640950.1 and WP_013355235.1 | -

Subsystem: guanosine deoxyribonucleotides de novo biosynthesis II